Organism: Escherichia coli O103:H2 str. 12009
Category: Metabolite Pathway / Metabolic
Propagated by homology from SMP0002117

Description:
Escherichia coli can utilize D-xylose as the sole source of carbon and energy for the cell. A low-affinity proton motive force or a high-affinity ATP-driven (ABC) transport system brings unphosphorylated D-xylose into the cell. Following entry, D-xylose is converted to D-xylulose by an isomerase and then converted to the pentose phosphate pathway intermediate, D-xylulose 5-phosphate via a kinase. D-xylulose 5-phosphate can then enter pathways of metabolism to meet the cells needs.

References:
PMID 6327696, PMID 6320721, PMID 6325179, PMID 8041620, PMID 9278503, PMID 2820984, PMID 3543693, PMID 8265357

Pathway: Xylose Degradation I (SMP0348816, PW354592)